Pathway: Metabolic pathways - Sulfitobacter sp. PM12 (part 5 of 5)
KEGG pathway sulp01100
Organism: Sulfitobacter sp. PM12 (Prokaryotes > Bacteria > Alphaproteobacteria > Sulfitobacter)
Projected from a reference pathway through KEGG orthologs, so not all of it need apply to this organism.
Only part of this genome's gene assignments is listed here.

Further reactions:
  Hydroxyproline <=> L-1-Pyrroline-3-hydroxy-5-carboxylate. Hydroxyproline + NADP+ <=> L-1-Pyrroline-3-hydroxy-5-carboxylate + NADPH + H+ (R03293, EC 1.5.1.2). Catalysed by pyrroline-5-carboxylate reductase: proC.
  alpha-D-Ribose 1-phosphate <=> D-Ribose 5-phosphate (R01057, EC 5.4.2.2). Catalysed by phosphomannomutase / phosphoglucomutase: AADW22_14665.
  UMP <=> UTP. UTP + H2O <=> UMP + Diphosphate (R00662, EC 3.6.1.9, 3.6.1.-). Catalysed by nucleoside triphosphate diphosphatase: mazG; nucleoside triphosphate pyrophosphatase: AADW22_01910.
  UMP <=> Uridine. UMP + H2O <=> Uridine + Orthophosphate (R00963, EC 3.1.3.5). Catalysed by 5'/3'-nucleotidase: surE.
  UMP <=> Uracil. UMP + Diphosphate <=> Uracil + 5-Phospho-alpha-D-ribose 1-diphosphate (R00966, EC 2.4.2.9). Catalysed by uracil phosphoribosyltransferase: upp (AADW22_13060).
  4-Hydroxybenzoate <=> 3,4-Dihydroxybenzoate. 4-Hydroxybenzoate + Oxygen + NADPH + H+ <=> 3,4-Dihydroxybenzoate + NADP+ + H2O (R01298, EC 1.14.13.2). Catalysed by p-hydroxybenzoate 3-monooxygenase: pobA (AADW22_03415).
  2-Polyprenyl-6-methoxy-1,4-benzoquinone <=> 2-Polyprenyl-3-methyl-6-methoxy-1,4-benzoquinone. 2-Polyprenyl-6-methoxy-1,4-benzoquinone + S-Adenosyl-L-methionine <=> 2-Polyprenyl-3-methyl-6-methoxy-1,4-benzoquinone + S-Adenosyl-L-homocysteine (R08774). Catalysed by demethylmenaquinone methyltransferase / 2-methoxy-6-polyprenyl-1,4-benzoquinol methylase: ubiE.
  Links Ubiquinol and Ubiquinone. 2 Ubiquinol + Oxygen + 4 H+ <=> 2 Ubiquinone + 2 H2O + 4 H+ (R11325, EC 7.1.1.7). Catalysed by cytochrome bd ubiquinol oxidase subunit II: cydB (AADW22_13705).
  Carboxynorspermidine <=> Norspermidine. Carboxynorspermidine <=> Norspermidine + CO2 (R09082, EC 4.1.1.96). Catalysed by carboxynorspermidine decarboxylase: AADW22_13770.
  UDP-N-acetylmuramoyl-L-alanyl-gamma-D-glutamyl-meso-2,6-diaminopimelate <=> UDP-N-acetylmuramoyl-L-alanyl-D-glutamyl-6-carboxy-L-lysyl-D-alanyl-D-alanine. ATP + UDP-N-acetylmuramoyl-L-alanyl-gamma-D-glutamyl-meso-2,6-diaminopimelate + D-Alanyl-D-alanine <=> ADP + Orthophosphate + UDP-N-acetylmuramoyl-L-alanyl-D-glutamyl-6-carboxy-L-lysyl-D-alanyl-D-alanine (R04617, EC 6.3.2.10). Catalysed by UDP-N-acetylmuramoyl-tripeptide--D-alanyl-D-alanine ligase: murF (AADW22_11765).
  UDP-N-acetylmuramoyl-L-alanyl-D-glutamyl-6-carboxy-L-lysyl-D-alanyl-D-alanine <=> Undecaprenyl-diphospho-N-acetylmuramoyl-L-alanyl-D-glutamyl-meso-2,6-diaminopimeloyl-D-alanyl-D-alanine. UDP-N-acetylmuramoyl-L-alanyl-D-glutamyl-6-carboxy-L-lysyl-D-alanyl-D-alanine + di-trans,poly-cis-Undecaprenyl phosphate <=> UMP + Undecaprenyl-diphospho-N-acetylmuramoyl-L-alanyl-D-glutamyl-meso-2,6-diaminopimeloyl-D-alanyl-D-alanine (R05630, EC 2.7.8.13). Catalysed by phospho-N-acetylmuramoyl-pentapeptide-transferase: mraY (AADW22_11760).
  UDP-glucose <=> D-Glucose 1-phosphate. UDP-glucose + H2O <=> UMP + D-Glucose 1-phosphate (R00287, EC 3.6.1.9). Catalysed by nucleoside triphosphate diphosphatase: mazG.
  D-Glucuronolactone <=> D-Glucarate. D-Glucuronolactone + NAD+ + 2 H2O <=> D-Glucarate + NADH + H+ (R02957, EC 1.2.1.3). Catalysed by aldehyde dehydrogenase (NAD+): AADW22_00605.
  Indole-3-acetaldehyde <=> Indole-3-acetate. Indole-3-acetaldehyde + NAD+ + H2O <=> Indole-3-acetate + NADH + H+ (R02678, EC 1.2.1.3). Catalysed by aldehyde dehydrogenase (NAD+): AADW22_00605.
  (Indol-3-yl)acetamide <=> 3-Indoleacetonitrile. (Indol-3-yl)acetamide <=> 3-Indoleacetonitrile + H2O (R04020, EC 4.2.1.84). Catalysed by nitrile hydratase subunit alpha: nthA (AADW22_17380); nitrile hydratase subunit beta: nthB (AADW22_17385).
  Phenylacetyl-CoA <=> Phenylacetic acid. Phenylacetyl-CoA + H2O <=> Phenylacetic acid + CoA (R09840, EC 3.1.2.-). Catalysed by acyl-CoA thioesterase: paaI (AADW22_00935).
  L-Formylkynurenine <=> Formylanthranilate. L-Formylkynurenine + H2O <=> Formylanthranilate + L-Alanine (R03936, EC 3.7.1.3). Catalysed by kynureninase: kynU.
  Anthranilate <=> L-Kynurenine. L-Kynurenine + H2O <=> Anthranilate + L-Alanine (R00987, EC 3.7.1.3). Catalysed by kynureninase: kynU.
  3-Hydroxyanthranilate <=> Cinnavalininate. 2 3-Hydroxyanthranilate + 4 Oxygen <=> Cinnavalininate + 2 Superoxide + 2 Hydrogen peroxide + 2 H+ (R02670, EC 1.11.1.21). Catalysed by catalase-peroxidase: katG.
  Nicotinate D-ribonucleotide <=> Nicotinate. Nicotinate D-ribonucleotide + Diphosphate + ADP + Orthophosphate <=> Nicotinate + 5-Phospho-alpha-D-ribose 1-diphosphate + ATP + H2O + H+ (R01724, EC 6.3.4.21). Catalysed by nicotinate phosphoribosyltransferase: pncB (AADW22_01160).
  Nicotinate <=> Nicotinamide. Nicotinamide + H2O <=> Nicotinate + Ammonia (R01268, EC 3.5.1.19). Catalysed by nicotinamidase/pyrazinamidase: pncA (AADW22_01170).
  Nicotinate D-ribonucleotide <=> Deamino-NAD+. Deamino-NAD+ + H2O <=> AMP + Nicotinate D-ribonucleotide (R03004, EC 3.6.1.22, 3.6.1.9). Catalysed by NAD+ diphosphatase: nudC (AADW22_14610); nucleoside triphosphate diphosphatase: mazG.
  Nicotinate D-ribonucleotide <=> Nicotinate D-ribonucleoside. Nicotinate D-ribonucleotide + H2O <=> Nicotinate D-ribonucleoside + Orthophosphate (R03346, EC 3.1.3.5). Catalysed by 5'/3'-nucleotidase: surE.
  Nicotinate D-ribonucleoside <=> Nicotinate. Nicotinate D-ribonucleoside + Orthophosphate <=> Nicotinate + alpha-D-Ribose 1-phosphate + H+ (R02295, EC 2.4.2.1). Catalysed by purine-nucleoside phosphorylase: deoD.
  dGDP <=> dGTP. dGTP + Pyruvate <=> dGDP + Phosphoenolpyruvate (R01858, EC 2.7.1.40). Catalysed by pyruvate kinase: pyk.
  dGDP <=> dGMP. ATP + dGMP <=> ADP + dGDP (R02090, EC 2.7.4.8). Catalysed by guanylate kinase: gmk.
  dCDP <=> dCMP. ATP + dCMP <=> ADP + dCDP (R01665, EC 2.7.4.25). Catalysed by CMP/dCMP kinase: AADW22_12795.
  L-Alanine <=> Pyruvate. L-Alanine + NAD+ + H2O <=> Pyruvate + Ammonia + NADH + H+ (R00396, EC 1.4.1.1). Catalysed by alanine dehydrogenase: ald (AADW22_03545).
  L-Alanine <=> D-Alanine (R00401, EC 5.1.1.1). Catalysed by alanine racemase: alr (AADW22_11115).
  Formate <=> CO2. Formate + NAD+ <=> H+ + CO2 + NADH (R00519, EC 1.17.1.9). Catalysed by formate dehydrogenase major subunit: fdhF (AADW22_00315); formate dehydrogenase iron-sulfur subunit: fdh3B (AADW22_00565).
  5-Guanidino-2-oxopentanoate <=> 4-Guanidinobutanal. 5-Guanidino-2-oxopentanoate <=> 4-Guanidinobutanal + CO2 (R03178, EC 4.1.1.75). Catalysed by 5-guanidino-2-oxopentanoate decarboxylase: AADW22_11925.
  L-Arginine <=> 5-Guanidino-2-oxopentanoate. L-Arginine + Pyruvate <=> 5-Guanidino-2-oxopentanoate + L-Alanine (R08197, EC 2.6.1.84). Catalysed by arginine:pyruvate transaminase: AADW22_10830.
  Indole <=> L-Tryptophan. L-Serine + Indole <=> L-Tryptophan + H2O (R00674, EC 4.2.1.20). Catalysed by tryptophan synthase alpha chain: trpA.
  Pyridoxal phosphate <=> Pyridoxamine phosphate. Pyridoxamine phosphate + H2O + Oxygen <=> Pyridoxal phosphate + Ammonia + Hydrogen peroxide (R00277, EC 1.4.3.5). Catalysed by pyridoxamine 5'-phosphate oxidase: pdxH.
  O-Phospho-L-serine <=> L-Cysteine. O-Phospho-L-serine + Hydrogen sulfide <=> L-Cysteine + Orthophosphate (R07274, EC 2.5.1.47). Catalysed by cysteine synthase: AADW22_10275.
  dTTP <=> dTMP. dTTP + H2O <=> dTMP + Diphosphate (R11323, EC 3.6.1.9, 3.6.1.-). Catalysed by nucleoside triphosphate diphosphatase: mazG; nucleoside triphosphate pyrophosphatase: AADW22_01910.
  Thymidine <=> dTMP. dTMP + H2O <=> Thymidine + Orthophosphate (R01569, EC 3.1.3.5). Catalysed by 5'/3'-nucleotidase: surE.
  3-Oxopimeloyl-CoA <=> Glutaryl-CoA. 3-Oxopimeloyl-CoA + CoA <=> Glutaryl-CoA + Acetyl-CoA (R05586, EC 2.3.1.16). Catalysed by acetyl-CoA acyltransferase: AADW22_16505, AADW22_18345.
  Urea <=> HCO3-. Urea + 2 H2O <=> HCO3- + 2 Ammonia (R13420, EC 3.5.1.5). Catalysed by urease subunit alpha: ureC (AADW22_03370); urease subunit beta: AADW22_03375.
  4a-Hydroxytetrahydrobiopterin <=> Dihydrobiopterin. 4a-Hydroxytetrahydrobiopterin <=> Dihydrobiopterin + H2O (R04734, EC 4.2.1.96). Catalysed by 4a-hydroxytetrahydrobiopterin dehydratase: AADW22_03195.
  Reduced FMN <=> Dimethylbenzimidazole. Reduced FMN + Oxygen <=> Dimethylbenzimidazole + D-Erythrose 4-phosphate + H2O (R09083, EC 1.13.11.79). Catalysed by 5,6-dimethylbenzimidazole synthase: bluB (AADW22_05075).
  S-Formylglutathione <=> Formate. S-Formylglutathione + H2O <=> Formate + Glutathione (R00527, EC 3.1.2.12). Catalysed by S-formylglutathione hydrolase: fghA (AADW22_00955).
  Molybdoenzyme molybdenum cofactor <=> Guanylyl molybdenum cofactor. Molybdoenzyme molybdenum cofactor + GTP <=> Guanylyl molybdenum cofactor + Diphosphate (R11581, EC 2.7.7.77). Catalysed by molybdenum cofactor guanylyltransferase: mobA (AADW22_13495).
  Propanoate <=> Propanoyl-CoA. ATP + Propanoate + CoA <=> AMP + Diphosphate + Propanoyl-CoA (R00925, EC 6.2.1.1, 6.2.1.17). Catalysed by acetyl-CoA synthetase: AADW22_11390; propionyl-CoA synthetase: AADW22_13090.
  4-Aminobutyraldehyde <=> 4-Aminobutanoate. 4-Aminobutyraldehyde + NADP+ + H2O <=> 4-Aminobutanoate + NADPH + H+ (R01986, EC 1.2.1.3). Catalysed by aldehyde dehydrogenase (NAD+): AADW22_00605.
  4-Aminobutyraldehyde <=> 4-Aminobutanoate. 4-Aminobutyraldehyde + NAD+ + H2O <=> 4-Aminobutanoate + NADH + H+ (R02549, EC 1.2.1.3). Catalysed by aldehyde dehydrogenase (NAD+): AADW22_00605.
  Carboxyspermidine <=> Spermidine. Carboxyspermidine <=> Spermidine + CO2 (R09081, EC 4.1.1.96). Catalysed by carboxynorspermidine decarboxylase: AADW22_13770.
  3,4-Dihydroxymandelaldehyde <=> 3,4-Dihydroxyphenylethyleneglycol. 3,4-Dihydroxyphenylethyleneglycol + NAD+ <=> 3,4-Dihydroxymandelaldehyde + NADH + H+ (R04880, EC 1.1.1.1). Catalysed by alcohol dehydrogenase: AADW22_15040.
  N-Methylhydantoin <=> N-Carbamoylsarcosine. ATP + N-Methylhydantoin + 2 H2O <=> ADP + Orthophosphate + N-Carbamoylsarcosine (R03187, EC 3.5.2.14). Catalysed by N-methylhydantoinase A: AADW22_17685.
  L-Glutamate 5-semialdehyde <=> L-Glutamate. L-Glutamate 5-semialdehyde + NAD+ + H2O <=> L-Glutamate + NADH + H+ (R00245, EC 1.2.1.88). Catalysed by RHH-type transcriptional regulator, proline utilization regulon repressor / proline dehydrogenase / delta 1-pyrroline-5-carboxylate dehydrogenase: putA.
  3'-Phosphoadenylyl sulfate <=> Adenylyl sulfate. 3'-Phosphoadenylyl sulfate + H2O <=> Adenylyl sulfate + Orthophosphate (R00508, EC 3.1.3.7). Catalysed by 3'(2'), 5'-bisphosphate nucleotidase: cysQ (AADW22_01420).
  D-Galactose <=> D-Galactono-1,4-lactone. D-Galactose + NAD+ <=> D-Galactono-1,4-lactone + NADH + H+ (R01094, EC 1.1.1.48). Catalysed by galactose dehydrogenase: AADW22_05885.
  D-Galactose <=> D-Galactono-1,4-lactone. D-Galactose + NADP+ <=> D-Galactono-1,4-lactone + NADPH + H+ (R01097, EC 1.1.1.120, 1.1.1.48). Catalysed by galactose dehydrogenase: AADW22_05885.
  sn-Glycerol 3-phosphate <=> Glycerol. ATP + Glycerol <=> ADP + sn-Glycerol 3-phosphate (R00847, EC 2.7.1.30). Catalysed by glycerol kinase: glpK (AADW22_07225).
  sn-Glycerol 3-phosphate <=> Glycerone phosphate. sn-Glycerol 3-phosphate + FAD <=> Glycerone phosphate + FADH2 (R00848, EC 1.1.5.3). Catalysed by glycerol-3-phosphate dehydrogenase: glpD (AADW22_07190).
  sn-Glycerol 3-phosphate <=> 1-Acyl-sn-glycerol 3-phosphate. Acyl phosphate + sn-Glycerol 3-phosphate <=> 1-Acyl-sn-glycerol 3-phosphate + Orthophosphate (R12241, EC 2.3.1.275). Catalysed by acyl phosphate:glycerol-3-phosphate acyltransferase: plsY (AADW22_13605).
  N-Acetyl-D-glucosamine 6-phosphate <=> D-Glucosamine 6-phosphate. N-Acetyl-D-glucosamine 6-phosphate + H2O <=> D-Glucosamine 6-phosphate + Acetate (R02059, EC 3.5.1.25). Catalysed by N-acetylglucosamine-6-phosphate deacetylase: nagA (AADW22_04115).
  CDP-diacylglycerol <=> Phosphatidylglycerophosphate. CDP-diacylglycerol + sn-Glycerol 3-phosphate <=> CMP + Phosphatidylglycerophosphate (R01801, EC 2.7.8.5). Catalysed by CDP-diacylglycerol---glycerol-3-phosphate 3-phosphatidyltransferase: pgsA (AADW22_13655).
  Cardiolipin <=> Phosphatidylglycerol. 2 Phosphatidylglycerol <=> Cardiolipin + Glycerol (R07390, EC 2.7.8.-). Catalysed by cardiolipin synthase A/B: AADW22_10840.
  D-Glucose 6-phosphate <=> D-Fructose 6-phosphate (R00771, EC 5.3.1.9). Catalysed by glucose-6-phosphate isomerase: pgi.
  Cys-Gly <=> Glycine + L-Cysteine. Cys-Gly + H2O <=> L-Cysteine + Glycine (R00899, EC 3.4.11.2). Catalysed by aminopeptidase N: pepN (AADW22_11560).
  R-S-Cysteinylglycine <=> S-Substituted L-cysteine. R-S-Cysteinylglycine + H2O <=> S-Substituted L-cysteine + Glycine (R04951, EC 3.4.11.2). Catalysed by aminopeptidase N: pepN.
  Peptide <=> L-Proline. Peptide + H2O <=> L-Proline + Peptide (R00135, EC 3.4.11.5). Catalysed by proline iminopeptidase: pip (AADW22_02125).
  4-Hydroxy-2-oxoglutarate <=> Glyoxylate. 4-Hydroxy-2-oxoglutarate <=> Pyruvate + Glyoxylate (R00470, EC 4.1.3.42). Catalysed by 2-dehydro-3-deoxyphosphogluconate aldolase / (4S)-4-hydroxy-2-oxoglutarate aldolase: eda.
  L-Asparagine <=> L-Aspartate. ATP + L-Aspartate + L-Glutamine + H2O <=> AMP + Diphosphate + L-Asparagine + L-Glutamate (R00578, EC 6.3.5.4). Catalysed by asparagine synthase (glutamine-hydrolysing): asnB (AADW22_18990).
  ITP <=> IMP. ITP + H2O <=> IMP + Diphosphate (R00720, EC 3.6.1.66). Catalysed by XTP/dITP diphosphohydrolase: rdgB; nucleoside triphosphate diphosphatase: mazG.
  ITP <=> IDP. ATP + IDP <=> ADP + ITP (R00722, EC 2.7.4.6). Catalysed by nucleoside-diphosphate kinase: ndk.
  Ethanol <=> Acetaldehyde. Ethanol + NAD+ <=> Acetaldehyde + NADH + H+ (R00754, EC 1.1.1.1). Catalysed by alcohol dehydrogenase: AADW22_15040.
  Sucrose 6'-phosphate <=> UDP-glucose. UDP-glucose + D-Fructose 6-phosphate <=> UDP + Sucrose 6'-phosphate (R00766, EC 2.4.1.14). Catalysed by sucrose-phosphate synthase: AADW22_18005.
  Phenyllactate <=> Phenylpyruvate. Phenyllactate + NAD+ <=> Phenylpyruvate + NADH + H+ (R01370, EC 1.1.1.237). Catalysed by hydroxycarboxylate dehydrogenase B: AADW22_04970.
  Phenyllactate <=> Phenylpyruvate. Phenyllactate + NADP+ <=> Phenylpyruvate + NADPH + H+ (R01371, EC 1.1.1.237). Catalysed by hydroxycarboxylate dehydrogenase B: AADW22_04970.
  D-Xylose <=> D-Xylulose (R01432, EC 5.3.1.5). Catalysed by xylose isomerase: xylA.
  Cob(I)alamin <=> Cobamide coenzyme. ATP + Cob(I)alamin <=> Triphosphate + Cobamide coenzyme (R01492, EC 2.5.1.17). Catalysed by cob(I)alamin adenosyltransferase: cobO.
  Deoxycytidine <=> dCMP. dCMP + H2O <=> Deoxycytidine + Orthophosphate (R01664, EC 3.1.3.5). Catalysed by 5'/3'-nucleotidase: surE.
  Pyridoxal <=> Pyridoxamine. Pyridoxamine + H2O + Oxygen <=> Pyridoxal + Ammonia + Hydrogen peroxide (R01710, EC 1.4.3.5). Catalysed by pyridoxamine 5'-phosphate oxidase: pdxH.
  Pyridoxal <=> Pyridoxine. Pyridoxine + Oxygen <=> Pyridoxal + Hydrogen peroxide (R01711, EC 1.4.3.5). Catalysed by pyridoxamine 5'-phosphate oxidase: pdxH.
  (R)-S-Lactoylglutathione <=> (R)-Lactate. (R)-S-Lactoylglutathione + H2O <=> Glutathione + (R)-Lactate (R01736, EC 3.1.2.6). Catalysed by hydroxyacylglutathione hydrolase: gloB (AADW22_13350).
  O-Acetyl-L-homoserine <=> L-Homoserine. Acetyl-CoA + L-Homoserine <=> CoA + O-Acetyl-L-homoserine (R01776, EC 2.3.1.31). Catalysed by homoserine O-succinyltransferase/O-acetyltransferase: metA.
  Imidazole-4-acetaldehyde <=> Imidazole-4-acetate. Imidazole-4-acetaldehyde + NAD+ + H2O <=> Imidazole-4-acetate + NADH + H+ (R04065, EC 1.2.1.3). Catalysed by aldehyde dehydrogenase (NAD+): AADW22_00605.
  Nicotinamide-beta-riboside <=> Nicotinamide. Nicotinamide-beta-riboside + Orthophosphate <=> Nicotinamide + alpha-D-Ribose 1-phosphate (R02294, EC 2.4.2.1). Catalysed by purine-nucleoside phosphorylase: deoD.
  Nicotinamide-beta-riboside <=> Nicotinamide D-ribonucleotide. Nicotinamide D-ribonucleotide + H2O <=> Nicotinamide-beta-riboside + Orthophosphate (R02323, EC 3.1.3.5). Catalysed by 5'/3'-nucleotidase: surE.
  Nicotinamide D-ribonucleotide <=> NAD+. NAD+ + H2O <=> AMP + Nicotinamide D-ribonucleotide (R00103, EC 3.6.1.22, 3.6.1.9). Catalysed by NAD+ diphosphatase: nudC; nucleoside triphosphate diphosphatase: mazG.
  Deoxyuridine <=> dUMP. dUMP + H2O <=> Deoxyuridine + Orthophosphate (R02102, EC 3.1.3.5). Catalysed by 5'/3'-nucleotidase: surE.
  Deoxyuridine <=> Uracil. Deoxyuridine + Orthophosphate <=> Uracil + 2-Deoxy-D-ribose 1-phosphate (R02484, EC 2.4.2.1). Catalysed by purine-nucleoside phosphorylase: deoD.
  beta-D-Fructose 6-phosphate <=> alpha-D-Glucose 6-phosphate. alpha-D-Glucose 6-phosphate <=> beta-D-Fructose 6-phosphate (R02740, EC 5.3.1.9). Catalysed by glucose-6-phosphate isomerase: pgi.
  2-Deoxy-D-ribose 5-phosphate <=> D-Glyceraldehyde 3-phosphate. 2-Deoxy-D-ribose 5-phosphate <=> D-Glyceraldehyde 3-phosphate + Acetaldehyde (R01066, EC 4.1.2.4). Catalysed by deoxyribose-phosphate aldolase: deoC (AADW22_00400).
  (3R)-3-Hydroxyacyl-[acyl-carrier protein] <=> trans-2,3-Dehydroacyl-[acyl-carrier protein]. (3R)-3-Hydroxyacyl-[acyl-carrier protein] <=> trans-2,3-Dehydroacyl-[acyl-carrier protein] + H2O (R10208, EC 4.2.1.59). Catalysed by 3-hydroxyacyl-[acyl-carrier protein] dehydratase / trans-2-decenoyl-[acyl-carrier protein] isomerase: fabA; 3-hydroxyacyl-[acyl-carrier-protein] dehydratase: fabZ.
  UDP-N-acetylmuramoyl-L-alanine <=> UDP-N-acetylmuramoyl-L-alanyl-D-glutamate. ATP + UDP-N-acetylmuramoyl-L-alanine + D-Glutamate <=> ADP + Orthophosphate + UDP-N-acetylmuramoyl-L-alanyl-D-glutamate (R02783, EC 6.3.2.9). Catalysed by UDP-N-acetylmuramoylalanine--D-glutamate ligase: murD (AADW22_11750).
  UDP-N-acetylmuramoyl-L-alanyl-gamma-D-glutamyl-L-lysine <=> UDPMurNAc(oyl-L-Ala-D-gamma-Glu-L-Lys-D-Ala-D-Ala). ATP + UDP-N-acetylmuramoyl-L-alanyl-gamma-D-glutamyl-L-lysine + D-Alanyl-D-alanine <=> ADP + Orthophosphate + UDPMurNAc(oyl-L-Ala-D-gamma-Glu-L-Lys-D-Ala-D-Ala) (R04573, EC 6.3.2.10). Catalysed by UDP-N-acetylmuramoyl-tripeptide--D-alanyl-D-alanine ligase: murF.
  UDPMurNAc(oyl-L-Ala-D-gamma-Glu-L-Lys-D-Ala-D-Ala) <=> MurAc(oyl-L-Ala-D-gamma-Glu-L-Lys-D-Ala-D-Ala)-diphospho-undecaprenol. UDPMurNAc(oyl-L-Ala-D-gamma-Glu-L-Lys-D-Ala-D-Ala) + di-trans,poly-cis-Undecaprenyl phosphate <=> UMP + MurAc(oyl-L-Ala-D-gamma-Glu-L-Lys-D-Ala-D-Ala)-diphospho-undecaprenol (R05629, EC 2.7.8.13). Catalysed by phospho-N-acetylmuramoyl-pentapeptide-transferase: mraY.
  XTP <=> Xanthosine 5'-phosphate. XTP + H2O <=> Xanthosine 5'-phosphate + Diphosphate (R02720, EC 3.6.1.66). Catalysed by XTP/dITP diphosphohydrolase: rdgB.
  UDP-N-acetylmuramoyl-L-alanine <=> UDP-N-acetylmuramate. ATP + UDP-N-acetylmuramate + L-Alanine <=> ADP + Orthophosphate + UDP-N-acetylmuramoyl-L-alanine (R03193, EC 6.3.2.8). Catalysed by UDP-N-acetylmuramate--alanine ligase: murC (AADW22_11690).
  4-Trimethylammoniobutanal <=> 4-Trimethylammoniobutanoate. 4-Trimethylammoniobutanal + NAD+ + H2O <=> 4-Trimethylammoniobutanoate + NADH + H+ (R03283, EC 1.2.1.3). Catalysed by aldehyde dehydrogenase (NAD+): AADW22_00605.
  3-Carboxy-cis,cis-muconate <=> 3,4-Dihydroxybenzoate. 3,4-Dihydroxybenzoate + Oxygen <=> 3-Carboxy-cis,cis-muconate (R01631, EC 1.13.11.3). Catalysed by protocatechuate 3,4-dioxygenase, alpha subunit: pcaG (AADW22_06175); protocatechuate 3,4-dioxygenase, beta subunit: pcaH (AADW22_06180).
  (R)-3-(4-Hydroxyphenyl)lactate <=> 3-(4-Hydroxyphenyl)pyruvate. (R)-3-(4-Hydroxyphenyl)lactate + NAD+ <=> 3-(4-Hydroxyphenyl)pyruvate + NADH + H+ (R03337, EC 1.1.1.237). Catalysed by hydroxycarboxylate dehydrogenase B: AADW22_04970.
  (R)-3-(4-Hydroxyphenyl)lactate <=> 3-(4-Hydroxyphenyl)pyruvate. (R)-3-(4-Hydroxyphenyl)lactate + NADP+ <=> 3-(4-Hydroxyphenyl)pyruvate + NADPH + H+ (R03339, EC 1.1.1.237). Catalysed by hydroxycarboxylate dehydrogenase B: AADW22_04970.
  3'-AMP <=> Adenosine. 3'-AMP + H2O <=> Adenosine + Orthophosphate (R01562, EC 3.1.3.6). Catalysed by 5'/3'-nucleotidase: surE.
  3'-UMP <=> Uridine. 3'-UMP + H2O <=> Uridine + Orthophosphate (R01877, EC 3.1.3.6). Catalysed by 5'/3'-nucleotidase: surE.
  Carbamate <=> Carbamoyl phosphate. ATP + Carbamate <=> ADP + Carbamoyl phosphate (R01395, EC 6.3.5.5). Catalysed by carbamoyl-phosphate synthase large subunit: carB; carbamoyl-phosphate synthase small subunit: carA.
  Selenophosphoric acid <=> L-Selenocysteinyl-tRNA(Sec). L-Seryl-tRNA(Sec) + Selenophosphoric acid <=> L-Selenocysteinyl-tRNA(Sec) + Orthophosphate (R08219, EC 2.9.1.1). Catalysed by L-seryl-tRNA(Ser) seleniumtransferase: selA (AADW22_04090).
  Glutaminyl-tRNA <=> L-Glutamyl-tRNA(Gln). Glutaminyl-tRNA + L-Glutamate + Orthophosphate + ADP <=> L-Glutamyl-tRNA(Gln) + L-Glutamine + ATP + H2O (R03905, EC 6.3.5.7). Catalysed by aspartyl-tRNA(Asn)/glutamyl-tRNA(Gln) amidotransferase subunit A: AADW22_00685; aspartyl-tRNA(Asn)/glutamyl-tRNA(Gln) amidotransferase subunit B: gatB (AADW22_11580); aspartyl-tRNA(Asn)/glutamyl-tRNA(Gln) amidotransferase subunit C: gatC (AADW22_06360).
  3'-CMP <=> Cytidine. 3'-CMP + H2O <=> Cytidine + Orthophosphate (R02370, EC 3.1.3.6). Catalysed by 5'/3'-nucleotidase: surE.
  2-Methylbut-2-enoyl-CoA <=> (S)-2-Methylbutanoyl-CoA. (S)-2-Methylbutanoyl-CoA + Acceptor <=> 2-Methylbut-2-enoyl-CoA + Reduced acceptor (R03172, EC 1.3.8.7). Catalysed by acyl-CoA dehydrogenase: AADW22_14925.
  5-Hydroxyindoleacetaldehyde <=> 5-Hydroxyindoleacetate. 5-Hydroxyindoleacetaldehyde + NAD+ + H2O <=> 5-Hydroxyindoleacetate + H+ + NADH (R04903, EC 1.2.1.3). Catalysed by aldehyde dehydrogenase (NAD+): AADW22_00605.
  L-Selenocystathionine <=> Selenohomocysteine. L-Selenocystathionine + H2O <=> Selenohomocysteine + Ammonia + Pyruvate (R04941, EC 4.4.1.13). Catalysed by cysteine-S-conjugate beta-lyase: AADW22_14365.
  L-Selenomethionine <=> Selenomethionyl-tRNA(Met). ATP + L-Selenomethionine + tRNA(Met) <=> AMP + Diphosphate + Selenomethionyl-tRNA(Met) (R04773, EC 6.1.1.10). Catalysed by methionyl-tRNA synthetase: metG (AADW22_12500).
  Guanosine 3'-phosphate <=> Guanosine. Guanosine 3'-phosphate + H2O <=> Guanosine + Orthophosphate (R02148, EC 3.1.3.6). Catalysed by 5'/3'-nucleotidase: surE.
  trans-3-Chloroacrylic acid <=> trans-3-Chloroallyl aldehyde. trans-3-Chloroallyl aldehyde + H2O <=> trans-3-Chloroacrylic acid + 2 H+ (R05237, EC 1.2.1.3). Catalysed by aldehyde dehydrogenase (NAD+): AADW22_00605.
  trans-3-Chloroallyl aldehyde <=> trans-3-Chloro-2-propene-1-ol. trans-3-Chloro-2-propene-1-ol + NAD+ <=> trans-3-Chloroallyl aldehyde + NADH + H+ (R05233, EC 1.1.1.1). Catalysed by alcohol dehydrogenase: AADW22_15040.
  cis-3-Chloroacrylic acid <=> cis-3-Chloroallyl aldehyde. cis-3-Chloroallyl aldehyde + H2O <=> cis-3-Chloroacrylic acid + 2 H+ (R05238, EC 1.2.1.3). Catalysed by aldehyde dehydrogenase (NAD+): AADW22_00605.
  cis-3-Chloroallyl aldehyde <=> cis-3-Chloro-2-propene-1-ol. cis-3-Chloro-2-propene-1-ol + NAD+ <=> cis-3-Chloroallyl aldehyde + NADH + H+ (R05234, EC 1.1.1.1). Catalysed by alcohol dehydrogenase: AADW22_15040.
  Chloroacetic acid <=> Chloroacetaldehyde. Chloroacetaldehyde + NAD+ + H2O <=> Chloroacetic acid + NADH + H+ (R05286, EC 1.2.1.3). Catalysed by aldehyde dehydrogenase (NAD+): AADW22_00605.
  Chloroacetic acid <=> Glycolate. Chloroacetic acid + H2O <=> Glycolate + Hydrochloric acid (R05287, EC 3.8.1.2). Catalysed by 2-haloacid dehalogenase: AADW22_12890, AADW22_17635.
  Cobalt-precorrin 3 <=> Cobalt-precorrin 4. Cobalt-precorrin 3 + S-Adenosyl-L-methionine <=> Cobalt-precorrin 4 + S-Adenosyl-L-homocysteine (R05809, EC 2.1.1.131). Catalysed by precorrin-3B C17-methyltransferase / cobalt-factor III methyltransferase: cobJ.
  (S)-2-Aminobutanoate <=> gamma-L-Glutamyl-L-2-aminobutyrate. ATP + L-Glutamate + (S)-2-Aminobutanoate <=> ADP + Orthophosphate + gamma-L-Glutamyl-L-2-aminobutyrate (R10993, EC 6.3.2.2). Catalysed by glutamate---cysteine ligase: AADW22_13615.
  gamma-L-Glutamyl-L-2-aminobutyrate <=> Ophthalmate. ATP + gamma-L-Glutamyl-L-2-aminobutyrate + Glycine <=> ADP + Orthophosphate + Ophthalmate (R10994, EC 6.3.2.3). Catalysed by glutathione synthase: gshB.
  Acyl-[acyl-carrier protein] <=> Acyl phosphate. Acyl-[acyl-carrier protein] + Orthophosphate <=> Acyl phosphate + Acyl-carrier protein (R12240, EC 2.3.1.274). Catalysed by phosphate acyltransferase: plsX (AADW22_10705).
  Acyl-[acyl-carrier protein] + Malonyl-[acyl-carrier protein] <=> 3-Oxoacyl-[acyl-carrier protein] + CO2 + Acyl-carrier protein (R02768, EC 2.3.1.179, 2.3.1.41). Catalysed by 3-oxoacyl-[acyl-carrier-protein] synthase I: fabB; 3-oxoacyl-[acyl-carrier-protein] synthase II: fabF.

Other genes on the map:
  ccoN (AADW22_16625): cytochrome c oxidase cbb3-type subunit I [K00404; EC 7.1.1.9]
  ccoO (AADW22_16630): cytochrome c oxidase cbb3-type subunit II [K00405]
  ccoP (AADW22_16640): cytochrome c oxidase cbb3-type subunit III [K00406]
  petA (AADW22_02530): ubiquinol-cytochrome c reductase iron-sulfur subunit [K00411; EC 7.1.1.8]
  petB (AADW22_02535): ubiquinol-cytochrome c reductase cytochrome b subunit [K00412]
  AADW22_14410: F0F1 ATP synthase subunit A [K02108]
  AADW22_14395: F0F1 ATP synthase subunit B [K02109]
  AADW22_14400: F0F1 ATP synthase subunit B' [K02109]
  atpA (AADW22_13335): F-type H+/Na+-transporting ATPase subunit alpha [K02111; EC 7.1.2.2, 7.2.2.1]
  atpD (AADW22_13325): F-type H+/Na+-transporting ATPase subunit beta [K02112; EC 7.1.2.2, 7.2.2.1]
  AADW22_13340: F0F1 ATP synthase subunit delta [K02113]
  AADW22_13320: F0F1 ATP synthase subunit epsilon [K02114]
  AADW22_04790: cytochrome c oxidase assembly protein [K02258]
  ctaD (AADW22_12110): cytochrome c oxidase subunit I [K02274; EC 7.1.1.9]
  coxB (AADW22_04775): cytochrome c oxidase subunit II [K02275; EC 7.1.1.9]
  coxB (AADW22_17215): cytochrome c oxidase subunit II [K02275; EC 7.1.1.9]
  AADW22_04795: cytochrome c oxidase subunit 3 [K02276; EC 7.1.1.9]
  AADW22_11775: penicillin-binding protein 2 [K03587; EC 3.4.16.4]
  mtgA (AADW22_02390): peptidoglycan glycosyltransferase [K03814; EC 2.4.99.28]
  mrdA (AADW22_03825): penicillin-binding protein 2 [K05515; EC 3.4.16.4]
  AADW22_15450: c-type cytochrome [K08738]
  ctaD (AADW22_17210): cytochrome c oxidase subunit I+III [K15408; EC 7.1.1.9]

Modules complete in this genome:
  Valine/isoleucine biosynthesis, pyruvate => valine / 2-oxobutanoate => isoleucine (M00019)
  Cysteine biosynthesis, serine => cysteine (M00021)
  Shikimate pathway, phosphoenolpyruvate + erythrose-4P => chorismate (M00022)
  Tryptophan biosynthesis, chorismate => tryptophan (M00023)
  Ornithine biosynthesis, glutamate => ornithine (M00028)
  Pyrimidine degradation, uracil => beta-alanine, thymine => 3-aminoisobutanoate (M00046)
  De novo purine biosynthesis, PRPP + glutamine => IMP (M00048)
  Adenine ribonucleotide biosynthesis, IMP => ADP,ATP (M00049)
  Guanine ribonucleotide biosynthesis, IMP => GDP,GTP (M00050)
  Cytochrome c oxidase, cbb3-type (M00156)
  Polyamine biosynthesis, arginine => ornithine => putrescine (M00134)
  NADH:quinone oxidoreductase, prokaryotes (M00144)
  Succinate dehydrogenase, prokaryotes (M00149)
  Citrate cycle, first carbon oxidation, oxaloacetate => 2-oxoglutarate (M00010)
  Citrate cycle, second carbon oxidation, 2-oxoglutarate => oxaloacetate (M00011)
  Glycolysis, core module involving three-carbon compounds (M00002)
  Gluconeogenesis, oxaloacetate => fructose-6P (M00003)
  Pentose phosphate pathway (Pentose phosphate cycle) (M00004)
  Pentose phosphate pathway, oxidative phase, glucose-6P => ribulose-5P (M00006)
  Glutathione biosynthesis, glutamate => glutathione (M00118)
  Pentose phosphate pathway, non-oxidative phase, fructose-6P => ribose-5P (M00007)
  Entner-Doudoroff pathway, glucose-6P => glyceraldehyde-3P + pyruvate (M00008)
  Proline biosynthesis, glutamate => proline (M00015)
  Lysine biosynthesis, succinyl-DAP pathway, aspartate => lysine (M00016)
  Coenzyme A biosynthesis, pantothenate => CoA (M00120)
  Ethylmalonyl pathway (M00373)
  C5 isoprenoid biosynthesis, non-mevalonate pathway (M00096)
  Cytochrome bc1 complex respiratory unit (M00151)
  Cytochrome c oxidase, prokaryotes (M00155)
  Galactonate degradation, De Ley-Doudoroff pathway, galactonate => glycerate-3P (M00552)
  Betaine biosynthesis, choline => betaine (M00555)
  Assimilatory nitrate reduction, nitrate => ammonia (M00531)
  Sulfur oxidation, SOX system, thiosulfate => sulfate (M00595)
  Isoleucine biosynthesis, threonine => 2-oxobutanoate => isoleucine (M00570)
  F-type ATPase, prokaryotes and chloroplasts (M00157)
  Leucine biosynthesis, 2-oxoisovalerate => 2-oxoisocaproate (M00432)
  Fatty acid biosynthesis, elongation (M00083)
  beta-Oxidation (M00087)
  Phosphatidylethanolamine (PE) biosynthesis, PA => PS => PE (M00093)
  Arginine biosynthesis, ornithine => arginine (M00844)
  dTDP-L-Rha biosynthesis, Glc-1P => dTDP-L-Rha (M00793)
  Lipoic acid biosynthesis, plants and bacteria, octanoyl-ACP => dihydrolipoyl-E2/H (M00881)
  Betaine degradation, bacteria, betaine => pyruvate (M00975)
  Proline degradation, proline => glutamate (M00970)
  UDP-GlcNAc biosynthesis, prokaryotes, Fru-6P => UDP-GlcNAc (M00909)
  UDP-MurNAc biosynthesis, Fru-6P => UDP-MurNAc (M00995)
  PreQ1 biosynthesis, GTP => 7-Aminomethyl-7-deazaguanine (M00988)
  GDP-Man biosynthesis, Fru-6P => GDP-Man (M01000)
